Exchange in Yarrowia lipolytica
Subsystem of Genome-scale model of Yarrowia lipolytica W29 (yhong075-sketch/iyali26_gem), a genome-scale metabolic model of Yarrowia lipolytica. It holds 180 reactions and 1 gene.

- raffinose + H2O → D-fructose + melibiose in the extracellular. raffinose invertase (EC 5.3.1.16), encoded by COBRAProtein7 [YALI1F07827g]. Rhea 15469, 15470; KEGG R04640; MetaNetX MNXR103169.
Boundary reactions, extracellular, leaves the system: (1-3)-beta-D-glucan; (R)-carnitine; (R)-lactate; (R)-mevalonate; (R)-pantothenate; (R,R)-2,3-butanediol; (S)-lactate; (S)-malate; 1-(sn-glycero-3-phospho)-1D-myo-inositol; 1-acylglycerophosphocholine; 2'-deoxyadenosine; 2'-deoxyguanosine; 2'-deoxyinosine; 2'-deoxyuridine; 2-isopropylmalate; 2-oxoglutarate; 4-aminobenzoate; 5-aminolevulinate; 5-formyltetrahydrofolic acid; 7,8-diaminononanoate; 8-amino-7-oxononanoate; 9H-xanthine; acetaldehyde; acetate; adenine; adenosine 3',5'-bismonophosphate; adenosine; allantoate; allantoin; trehalose; alpha-D-glucosamine 6-phosphate; bicarbonate; choline; citrate; cytidine; cytosine; D-arabinose; D-fructose; D-galactose; D-galacturonate; D-glucitol; D-mannose; D-ribose; D-xylose; decanoate; deoxycytidine; dTTP; episterol; ergosterol; ethanol; ethanolamine; fecosterol; FMN; folate; formate; fumarate; gamma-aminobutyrate; glutathione disulfide; glutathione; glycerol; L-glycine; glycolaldehyde; glyoxylate; guanine; guanosine; hexadecanal; hypoxanthine; inosine; iron_Fe; isoamyl acetate; isoamylol; L-alanine; L-arabinitol; L-arabinose; L-arginine; L-asparagine; L-aspartate; L-cysteine; L-glucitol; L-glutamate; L-glutamine; L-histidine; L-homoserine; L-isoleucine; L-leucine; L-lysine; L-methionine; L-phenylalanine; L-proline; L-serine; L-sorbose; L-threonine; L-tryptophan; L-tyrosine; L-valine; lanosterol; laurate; maltose; myo-inositol; nicotinate; NMN; octanoate; ornithine; oxaloacetate; palmitate; palmitoleate; pectin; putrescine; pyruvate; riboflavin; S-adenosyl-L-methionine; S-methyl-L-methionine; sn-glycero-3-phosphocholine; spermidine; spermine; stearate; succinate; sucrose; sulphite; taurine; TDP; TMP; thymidine; uracil; urea; uridine; xanthosine; xylitol; zymosterol; 14-demethyllanosterol; ergosta-5,7,22,24(28)-tetraen-3beta-ol; butyrate; hexanoate; oleate; myristate; raffinose; melibiose; D-arabinitol; 2-Deoxy-D-Ribose; Palatinose; Salicin; 5-aminopentanoate; D-Glucosamine; (R)-3-Hydroxybutanoate; 5-Keto-D-Gluconic Acid; malonate; 3-oxalomalate; Dihydroxy-Acetone; N-Acetyl-D-Glucosamine; D-gluconate.
Boundary reactions, extracellular, leaves the system: 2-oxobutanoate; Gly-Asp; Propanoate; Gly_Glu; Ala-Gly; Gly-Pro; Indole 3 acetonitrile; alpha_Aminopropiononitrile; gamma Amino gamma cyanobutanoate; hexadecane; triolein; tributyrin; D-Limonene; 3-dehydroshikimate.
Boundary reactions, extracellular, both ways: ammonium; biotin; carbon dioxide; D-glucose; H+_p+1; oxygen; phosphate; potassium_K.H; pyridoxine; sodium_Na.H; sulphate; thiamine; H2O; Magnesium; pyridoxal.